One subsystem of target_model_Cluster03_t1pks_t3pks_nrps (kaist-sbml/gem), a genome-scale metabolic model of an organism or community that the file does not name: 16 reactions and 80 genes.

reaction | equation | compartment | EC | gene rule | PMID
ATP synthase (four protons for one ATP) | ADP [cytoplasm] + 4 H+ [extracellular] + Phosphate [cytoplasm] <=> ATP [cytoplasm] + 3 H+ [cytoplasm] + H2O [cytoplasm] | several | 3.6.3.14 | (SVEN_RS24900 and SVEN_RS24905 and SVEN_RS24910 and SVEN_RS31795 and SVEN_RS24915 and SVEN_RS24920 and SVEN_RS24925 and SVEN_RS24930 and SVEN_RS24935 and SVEN_RS24940) or (SVEN_RS24905 and SVEN_RS24910 and SVEN_RS31795 and SVEN_RS24915 and SVEN_RS24920 and SVEN_RS24925 and SVEN_RS24930 and SVEN_RS24935 and SVEN_RS24940) | -
NAD transhydrogenase | NAD+ + NADPH => NADP+ + NADH | cytoplasm | 1.6.1.1, 1.6.1.2, 1.6.1.3 | SVEN_RS03075 and SVEN_RS03070 | -
nitrite Reductase (NADH) | 3 NADH + 5 H+ + Nitrite => Ammonium + 2 H2O + 3 NAD+ | cytoplasm | 1.7.1.15, 1.7.1.4 | SVEN_RS11195 and SVEN_RS15060 and SVEN_RS11200 and SVEN_RS11205 | -
polyphosphate kinase | Diphosphate + ATP <=> ADP + Inorganic triphosphate | cytoplasm | - | SVEN_RS19370 | -
NAD(P) transhydrogenase | NADP+ [cytoplasm] + 2 H+ [extracellular] + NADH [cytoplasm] => NAD+ [cytoplasm] + NADPH [cytoplasm] + 2 H+ [cytoplasm] | several | 1.6.1.1 | SVEN_RS03075 and SVEN_RS03070 | -
thioredoxin reductase (NADPH) | NADPH + Oxidized thioredoxin + H+ => Reduced thioredoxin + NADP+ | cytoplasm | 1.6.4.5, 1.8.1.9 | SVEN_RS18120 or SVEN_RS02775 or (SVEN_RS34085 and SVEN_RS18120 and SVEN_RS02775) or SVEN_RS25260 or SVEN_RS18115 or SVEN_RS25260 or SVEN_RS18115 | -
cytochrome bc1c complex (reductase, menaquinol: 2 protons) | Menaquinol 9 [cytoplasm] + 2 Ferricytochrome c [cytoplasm] + 6 H+ [cytoplasm] => Menaquinone 9 [cytoplasm] + 6 H+ [extracellular] + 2 Ferrocytochrome c [cytoplasm] | several | - | (SVEN_RS08880 and SVEN_RS08885 and SVEN_RS08875) or SVEN_RS08875 | -
cytochrome aa3 oxidase (2 protons) | 2 Ferrocytochrome c + 0.5 O2 => 2 Ferricytochrome c + H2O | cytoplasm | - | (SVEN_RS07670 and SVEN_RS08915 and SVEN_RS06740 and SVEN_RS08910) or (SVEN_RS07655 and SVEN_RS08890 and SVEN_RS06740 and SVEN_RS08910) | -
glycerol-3-phosphate dehydrogenase (menaquinone-9) | Glycerol 3-phosphate + Menaquinone 9 => Dihydroxyacetone phosphate + Menaquinol 9 | cytoplasm | - | SVEN_RS06130 or SVEN_RS22135 or SVEN_RS35785 or SVEN_RS06130 or SVEN_RS22135 or SVEN_RS35785 | -
cytochrome oxidase bd (menaquinol-9: 2 protons) | 2 H+ [cytoplasm] + Menaquinol 9 [cytoplasm] + 0.5 O2 [cytoplasm] => Menaquinone 9 [cytoplasm] + 2 H+ [extracellular] + H2O [cytoplasm] | several | - | SVEN_RS18345 and SVEN_RS26880 and SVEN_RS18350 | -
L-Lactate dehydrogenase (menaquinone) | Menaquinone 9 + L-Lactate => Pyruvate + Menaquinol 9 | cytoplasm | - | SVEN_RS00865 | -
fumarate reductase (menaquione-9) | Menaquinol 9 + Fumarate => Menaquinone 9 + Succinate | cytoplasm | - | SVEN_RS33870 and SVEN_RS22500 and SVEN_RS33865 and SVEN_RS23600 and SVEN_RS33860 | -
NADH dehydrogenase (menaquinone-9 & 0 protons) | Menaquinone 9 + NADH + H+ => Menaquinol 9 + NAD+ | cytoplasm | - | SVEN_RS19205 or SVEN_RS14310 or SVEN_RS01020 or SVEN_RS19205 or SVEN_RS14310 or SVEN_RS01020 or SVEN_RS17215 or SVEN_RS00625 | -
NADH dehydrogenase (menaquinone-9 & 3 protons) | Menaquinone 9 [cytoplasm] + NADH [cytoplasm] + 4 H+ [cytoplasm] => 3 H+ [extracellular] + Menaquinol 9 [cytoplasm] + NAD+ [cytoplasm] | several | - | SVEN_RS21150 or (SVEN_RS21165 and SVEN_RS16040 and SVEN_RS21160 and SVEN_RS21370 and SVEN_RS21155) or (SVEN_RS21165 and SVEN_RS16040 and SVEN_RS21170 and SVEN_RS21175) or (SVEN_RS21180 and SVEN_RS21380 and SVEN_RS21185 and SVEN_RS21175) or (SVEN_RS21190 and SVEN_RS21380 and SVEN_RS21185) or (SVEN_RS21195 and SVEN_RS21385) or (SVEN_RS21200 and SVEN_RS21390) or (SVEN_RS21400 and SVEN_RS21205 and SVEN_RS21395) or SVEN_RS21400 or SVEN_RS21205 or (SVEN_RS21410 and SVEN_RS21215 and SVEN_RS21405 and SVEN_RS21210) or SVEN_RS21410 or SVEN_RS21215 | -
succinate dehydrogenase (menaquione-9) | Menaquinone 9 [cytoplasm] + 2 H+ [extracellular] + Succinate [cytoplasm] => Fumarate [cytoplasm] + 2 H+ [cytoplasm] + Menaquinol 9 [cytoplasm] | several | - | SVEN_RS15990 or SVEN_RS22500 or SVEN_RS33865 or SVEN_RS23600 or (SVEN_RS22495 and SVEN_RS15990 and SVEN_RS22500 and SVEN_RS33865 and SVEN_RS23600) or (SVEN_RS22505 and SVEN_RS22510 and SVEN_RS23595) | -
pyruvate oxidase | Pyruvate + H2O + FAD => CO2 + FADH2 + Acetate | cytoplasm | - | SVEN_RS25735 or SVEN_RS30170 or SVEN_RS29485 or SVEN_RS33130 | -

Subsystem: Oxidative Phosphorylation